rm_A_aegypti (natJimenez/eukaryo_methods): Streptomycin biosynthesis
Organism: an organism or community that the file does not name
3 reactions and 13 genes.
The model file names no subsystems; reactions are grouped by the subsystem or pathway that their identifiers have in BiGG, VMH, KEGG or MetaCyc, so a group may be only a fragment of its pathway.

- ATP + Glucopyranose => ADP + D-glucopyranose-6-phosphate + H+ in the system. glucokinase;D-glucopyranose 6-kinase;hexokinase;ATP:D-glucose 6-phosphotransferase;alpha-D-glucopyranose 6-kinase (EC 2.7.1.1, 2.7.1.2), encoded by XP_001660031.1 or XP_011493158.1 or XP_021706883.1 or XP_021706884.1 or XP_021706885.1 or XP_021706886.1.
- D-glucopyranose-6-phosphate => 1D-myo-inositol 3-monophosphate in the system. inositol-1-phosphate synthase;1L-inositol 1-phosphate synthase;myo-inositol-3-monophosphate synthase;inositol-3-phosphate synthase (EC 5.5.1.4), encoded by XP_001655997.2 or XP_001655998.2.
- 1D-myo-inositol 3-monophosphate + H2O => myo-inositol + phosphate in the system. myo-inositol-3-phosphate monophosphatase;inositol monopohsphatase;inositol-1(or 4)-monophosphatase;inositol monophosphatase;myo-inositol 3-phosphate monophosphatase (EC 3.1.3.25), encoded by XP_001649386.2 or XP_001650092.2 or XP_001650308.2 or XP_021697915.1 or XP_021703775.1.

Genes: XP_001655997.2, XP_001655998.2, XP_001660031.1, XP_011493158.1, XP_021706883.1, XP_021706884.1, XP_021706885.1, XP_021706886.1, XP_001649386.2, XP_001650092.2, XP_001650308.2, XP_021697915.1, XP_021703775.1